1886.0 (lanl/friendlyNets): molybdenum cofactor biosynthesis
Organism: Streptomyces albidoflavus
6 reactions and 9 genes.
The model file names no subsystems; reactions are grouped by the subsystem or pathway that their identifiers have in BiGG, VMH, KEGG or MetaCyc, so a group may be only a fragment of its pathway.

1. rxn45425_c0, EC 4.1.99.22
   A(H2) + S-Adenosyl-L-methionine + GTP <=> 5'-Deoxyadenosine + an oxidized electron carrier + (8S)-3',8-cyclo-7,8-dihydroguanosine 5'-triphosphate + L-Methionine + H+  (cytosol)
   Genes: QXQ28457.1 or QXQ24042.1

2. rxn45996_c0, EC 4.6.1.17
   H2O + (8S)-3',8-cyclo-7,8-dihydroguanosine 5'-triphosphate <=> PPi + 8-amino-2,12,12-trihydroxy-4,4a,5a,6,9,10,11,11a,12,12a-decahydro-[1,3,2]dioxaphosphinino[4',5':5,6]pyrano[3,2-g]pteridine 2-oxide  (cytosol)
   Genes: QXQ26653.1

3. rxn41896_c0, EC 2.8.1.12
   8-amino-2,12,12-trihydroxy-4,4a,5a,6,9,10,11,11a,12,12a-decahydro-[1,3,2]dioxaphosphinino[4',5':5,6]pyrano[3,2-g]pteridine 2-oxide + 2 Thiocarboxylated-MPT-synthases + H2O <=> Molybdopterin + 2 C-terminal Gly-Gly residue + 4 H+  (cytosol)
   Genes: QXQ27115.1 or QXQ28459.1

4. thiocarboxylated molybdopterin synthase:cyclic pyranopterin monophosphate sulfurtransferase, EC 2.8.1.12
   2 MPT-Synthases + Molybdopterin => H2O + 8-amino-2,12,12-trihydroxy-4,4a,5a,6,9,10,11,11a,12,12a-decahydro-[1,3,2]dioxaphosphinino[4',5':5,6]pyrano[3,2-g]pteridine 2-oxide + 2 Thiocarboxylated-MPT-synthases  (cytosol)
   Genes: QXQ27115.1 or QXQ28459.1

5. ATP:molybdopterin adenylyltransferase, EC 2.7.7.75
   ATP + Molybdopterin <=> PPi + 5'-O-{[({[(5aR,8R,9aR)-2-amino-4-oxo-6-sulfanyl-7-sulfido-3,5,5a,8,9a,10-hexahydro-4H-pyrano[3,2-g]pteridin-8-yl]methoxy}phosphinato)oxy]phosphinato}adenosine  (cytosol)
   Genes: QXQ26654.1

6. adenylyl-molybdopterin:molybdate molybdate transferase (AMP-forming), EC 2.10.1.1
   Molybdate + 5'-O-{[({[(5aR,8R,9aR)-2-amino-4-oxo-6-sulfanyl-7-sulfido-3,5,5a,8,9a,10-hexahydro-4H-pyrano[3,2-g]pteridin-8-yl]methoxy}phosphinato)oxy]phosphinato}adenosine + H+ => Mo-molybdopterin + H2O + AMP  (cytosol)
   Genes: QXQ25811.1 or QXQ28458.1 or QXQ26652.1

Genes: QXQ27115.1, QXQ28459.1, QXQ28457.1, QXQ24042.1, QXQ26653.1, QXQ25811.1, QXQ28458.1, QXQ26652.1, QXQ26654.1